One subsystem of Model Exported from COBRA Toolbox (emilpaulitz/PCM), a genome-scale metabolic model of Arabidopsis thaliana: 4 reactions and 1 gene.

1. long chain fatty acyl-CoA synthetase, EC 6.2.1.3
   Adenosine 5-triphosphate [chloroplast] + Coenzyme A [chloroplast] + [FA0101] FA 16:0 [outerChloroplastEnvelopeMembrane] → Diphosphate, Pyrophosphate [chloroplast] + Adenosine 5-monophosphate [chloroplast] + [FA0705] CoA 16:0 [Palmitoyl-CoA] [outerChloroplastEnvelopeMembrane]
   Genes: Lj6g3v0291960.2
   Rhea 30751, 30752; KEGG R01280; MetaNetX MNXR191008

2. long chain fatty acyl-CoA synthetase, EC 6.2.1.3
   Adenosine 5-triphosphate [chloroplast] + Coenzyme A [chloroplast] + [FA0101] FA 16:1(7Z) [chloroplastMembrane] → Diphosphate, Pyrophosphate [chloroplast] + Adenosine 5-monophosphate [chloroplast] + [FA0705] CoA 16:1(7Z) [cis-hexadec-7-enoyl-CoA] [chloroplastMembrane]
   Genes: Lj6g3v0291960.2
   Rhea 30751, 30752; KEGG R01280; MetaNetX MNXR191008

3. long chain fatty acyl-CoA synthetase, EC 6.2.1.3
   Adenosine 5-triphosphate [chloroplast] + Coenzyme A [chloroplast] + [FA0101] FA 16:2(7Z,10Z) [chloroplastMembrane] → Diphosphate, Pyrophosphate [chloroplast] + Adenosine 5-monophosphate [chloroplast] + [FA0705] CoA 16:2(7Z,10Z) [(7Z,10Z)-Hexadecadienoyl-CoA] [chloroplastMembrane]
   Genes: Lj6g3v0291960.2
   Rhea 30751, 30752; KEGG R01280; MetaNetX MNXR191008

4. long chain fatty acyl-CoA synthetase, EC 6.2.1.3
   Adenosine 5-triphosphate [chloroplast] + Coenzyme A [chloroplast] + [FA0101] FA 16:3(7Z,10Z,13Z) [chloroplastMembrane] → Diphosphate, Pyrophosphate [chloroplast] + Adenosine 5-monophosphate [chloroplast] + [FA0705] CoA 16:3(7Z,10Z,13Z) [(7Z,10Z,13Z)-Hexadecatrienoyl-CoA] [chloroplastMembrane]
   Genes: Lj6g3v0291960.2
   Rhea 30751, 30752; KEGG R01280; MetaNetX MNXR191008

Subsystem: MetaCyc:palmitate biosynthesis III